CoA synthesis in Bacillus pumilus ATCC 7061
Subsystem of AGORA2 Bacillus pumilus ATCC 7061, a genome-scale metabolic model of Bacillus pumilus ATCC 7061, version 2.01. It holds 12 reactions and 11 genes.

1. acyl-carrier protein synthase, EC 2.7.8.7
   apoprotein + CoA => acyl carrier protein + H+ + adenosine 3,5-bismonophosphate(4-)  (cytosol)
   Genes: g.2139.peg.1720

2. ATP:Pantothenate 4-Phosphotransferase, EC 2.7.1.33
   ATP + pantetheine <=> ADP + H+ + Pantetheine 4-phosphate  (cytosol)
   Genes: 536229.4.2665_7.peg or 536229.4.3899_9.peg

3. Phosphopantetheine Adenylyltransferase (Ec 2.7.7.3)
   ATP + H+ + Pantetheine 4-phosphate => Dephospho-CoA + Diphosphate  (cytosol)
   Genes: 536229.4.427_15.peg

4. Dephospho Coenzyme A Kinase, EC 2.7.1.24
   ATP + Dephospho-CoA => ADP + CoA + H+  (cytosol)
   Genes: 536229.4.3255_12.peg

5. 2 dehydropantoate formaldehyde lyase 3 methyl 2 oxobutanoate forming
   2-Dehydropantoate <=> 3-methyl-2-oxobutanoate + formaldehyde  (cytosol)
   Genes: g.2139.peg.686

6. 3-methyl-2-oxobutanoate hydroxymethyltransferase, EC 2.1.2.11
   3-methyl-2-oxobutanoate + H2O + 5,10-Methylenetetrahydrofolate => 2-Dehydropantoate + 5,6,7,8-Tetrahydrofolate  (cytosol)
   Genes: 536229.4.2796.peg

7. 2-dehydropantoate 2-reductase, EC 1.1.1.169
   2-Dehydropantoate + H+ + NADPH => NADP+ + (R)-Pantoate  (cytosol)
   Genes: 536229.4.416.peg

8. pantothenate synthase, EC 6.3.2.1
   beta-alanine + ATP + (R)-Pantoate => AMP + H+ + (R)-Pantothenate + Diphosphate  (cytosol)
   Genes: 536229.4.2797.peg

9. Pantothenate Kinase, EC 2.7.1.33
   ATP + (R)-Pantothenate => D-4-Phosphopantothenate + ADP + H+  (cytosol)
   Genes: 536229.4.2665_7.peg or 536229.4.3899_9.peg

10. Phosphopantothenate-Cysteine Ligase, EC 6.3.2.-, 6.3.2.5
   D-4-Phosphopantothenate + ATP + L-cysteine => N-((R)-4-Phosphopantothenoyl)-L-cysteine + AMP + H+ + Diphosphate  (cytosol)
   Genes: 536229.4.peg.347

11. Phosphopantothenoylcysteine Decarboxylase, EC 4.1.1.36
   N-((R)-4-Phosphopantothenoyl)-L-cysteine + H+ => CO2 + Pantetheine 4-phosphate  (cytosol)
   Genes: 536229.4.347.peg

12. (R)-4-Phosphopantothenate:L-Cysteine Ligase Ec:6.3.2.5
   D-4-Phosphopantothenate + CTP + L-cysteine => N-((R)-4-Phosphopantothenoyl)-L-cysteine + CMP + H+ + Diphosphate  (cytosol)
   Genes: 536229.4.347.peg